One subsystem of iHsaEC21_CLEAN_with_HMPV_VBOF (MSBIDynamics/HMPV-Host-VBOF), a genome-scale metabolic model of an organism or community that the file does not name: 3 reactions and 1 gene.
The model file names no subsystems; reactions are grouped by the subsystem or pathway that their identifiers have in BiGG, VMH, KEGG or MetaCyc, so a group may be only a fragment of its pathway.

1. RXN-12400, EC 3.2.1.23
   XLLG xyloglucan oligosaccharide + 2 H2O <=> XXXG xyloglucan oligosaccharide + 2 D-galactopyranose  (CCO-CYTOSOL)
   Genes: GLB1 [HS10092]

2. RXN-12399, EC 3.2.1.23
   XLXG xyloglucan oligosaccharide + H2O <=> XXXG xyloglucan oligosaccharide + D-galactopyranose  (CCO-CYTOSOL)
   Genes: GLB1 [HS10092]

3. RXN-12398, EC 3.2.1.23
   XXLG xyloglucan oligosaccharide + H2O <=> XXXG xyloglucan oligosaccharide + D-galactopyranose  (CCO-CYTOSOL)
   Genes: GLB1 [HS10092]

Subsystem: xyloglucan degradation II (exoglucanase)